One subsystem of BiGGr 562_59070, a genome-scale metabolic model of Escherichia coli (genome 562.59070): 49 reactions and 94 genes.
The model file names no subsystems; reactions are grouped by the subsystem or pathway that their identifiers have in BiGG, VMH, KEGG or MetaCyc, so a group may be only a fragment of its pathway.

- sn-glycerol 3-phosphate(2-) + ubiquinone-8 => glycerone phosphate(2-) + ubiquinol-8 in the cytosol. glycerol-3-phosphate dehydrogenase (ubiquinone-8), encoded by (LKCBGMGM_01516 and LKCBGMGM_01517 and LKCBGMGM_01518) or LKCBGMGM_00302.
- gamma-butyrobetainyl-CoA(3-) + (R)-carnitine <=> (R)-carnitinyl-CoA(3-) + 4-(trimethylammonio)butanoate in the cytosol. gamma-butyrobetainyl-CoA: carnitine CoA transferase (EC 2.8.3.21), encoded by LKCBGMGM_04007.
- (R)-carnitine + (E)-4-(trimethylammonio)but-2-enoyl-CoA(3-) <=> (R)-carnitinyl-CoA(3-) + (E)-4-(trimethylammonio)but-2-enoate in the cytosol. crotonobetainyl-CoA: carnitine CoA transferase (EC 2.8.3.21), encoded by LKCBGMGM_04007.
- (R)-carnitinyl-CoA(3-) <=> (E)-4-(trimethylammonio)but-2-enoyl-CoA(3-) + H2O in the cytosol. Carnityl-CoA dehydratse (EC 4.2.1.149), encoded by LKCBGMGM_04009.
- (R)-carnitinyl-CoA(3-) <=> (S)-carnitinyl-CoA(3-) in the cytosol. carnitine-CoA racemase (EC 5.1.1), encoded by LKCBGMGM_04009.
- ATP(4-) + coenzyme A(4-) + (E)-4-(trimethylammonio)but-2-enoate => ADP(3-) + (E)-4-(trimethylammonio)but-2-enoyl-CoA(3-) + phosphate in the cytosol. Crotonobetaine-CoA Ligase, encoded by LKCBGMGM_04008.
- ADP(3-) [cytosol] + 4 hydron [periplasm] + phosphate [cytosol] <=> ATP(4-) [cytosol] + H2O [cytosol] + 3 hydron [cytosol]. ATP synthase (four protons for one ATP) (periplasm) (EC 3.6.3.14), encoded by (LKCBGMGM_04691 and LKCBGMGM_04699 and LKCBGMGM_04697 and LKCBGMGM_04695 and LKCBGMGM_04696 and LKCBGMGM_04698 and LKCBGMGM_04692 and LKCBGMGM_04694 and LKCBGMGM_04693) or (LKCBGMGM_04699 and LKCBGMGM_04697 and LKCBGMGM_04695 and LKCBGMGM_04696 and LKCBGMGM_04698 and LKCBGMGM_04692 and LKCBGMGM_04694 and LKCBGMGM_04693).
- ATP(4-) + diphosphate(3-) => ADP(3-) + triphosphate(4-) in the cytosol. polyphosphate kinase, encoded by LKCBGMGM_01283.
- ATP(4-) + phosphate => ADP(3-) + diphosphate(3-) in the cytosol. polyphosphate kinase, encoded by LKCBGMGM_01283.
- ATP(4-) + coenzyme A(4-) + (S)-carnitine => ADP(3-) + (S)-carnitinyl-CoA(3-) + phosphate in the cytosol. D-Carnitine-CoA Ligase, encoded by LKCBGMGM_04008.
- ATP(4-) + coenzyme A(4-) + (R)-carnitine => ADP(3-) + (R)-carnitinyl-CoA(3-) + phosphate in the cytosol. Carnitine-CoA Ligase, encoded by LKCBGMGM_04006.
- 2-demethylmenaquinone-8 + hydron + NADH(2-) => 2-demethylmenaquinol-8 + NAD(1-) in the cytosol. NADH dehydrogenase (demethylmenaquinone-8 & 0 protons), encoded by LKCBGMGM_02774 or LKCBGMGM_02866 or LKCBGMGM_03999 or LKCBGMGM_04721.
- 2-demethylmenaquinol-8 + hydron + trimethylamine N-oxide => 2-demethylmenaquinone-8 + H2O + trimethylammonium in the cytosol. Trimethylamine N-oxide reductase (demethylmenaquinol 8), encoded by LKCBGMGM_03045 and LKCBGMGM_03044 and LKCBGMGM_03046.
- 2-demethylmenaquinone-8 + sn-glycerol 3-phosphate(2-) => 2-demethylmenaquinol-8 + glycerone phosphate(2-) in the cytosol. glycerol-3-phosphate dehydrogenase (demethylmenaquinone-8) (EC 1.1.99.5), encoded by LKCBGMGM_01516 and LKCBGMGM_01517 and LKCBGMGM_01518.
- 2-demethylmenaquinol-8 + dimethyl sulfoxide => 2-demethylmenaquinone-8 + dimethyl sulfide + H2O in the cytosol. Dimethyl sulfoxide reductase (Demethylmenaquinol 8), encoded by LKCBGMGM_03045 and LKCBGMGM_03044 and LKCBGMGM_03046.
- 2-demethylmenaquinone-8 + hydron + NADPH(4-) => 2-demethylmenaquinol-8 + NADP(3-) in the cytosol. NADPH Quinone Reductase (2-Demethylmenaquinone-8), encoded by LKCBGMGM_00679.
- 2-demethylmenaquinol-8 [cytosol] + hydron [periplasm] + trimethylamine N-oxide [periplasm] => 2-demethylmenaquinone-8 [cytosol] + H2O [periplasm] + trimethylammonium [periplasm]. Trimethylamine N-oxide reductase (demethylmenaquinol 8) (periplasm), encoded by (LKCBGMGM_02873 and LKCBGMGM_02874) or (LKCBGMGM_01856 and LKCBGMGM_01855).
- 2-demethylmenaquinone-8 [cytosol] + dihydrogen [cytosol] + 2 hydron [cytosol] => 2-demethylmenaquinol-8 [cytosol] + 2 hydron [periplasm]. Hydrogenase (Demethylmenaquinone-8: 2 protons) (periplasm) (EC 1.18.99.1), encoded by (LKCBGMGM_02896 and LKCBGMGM_02895 and LKCBGMGM_02897) or (LKCBGMGM_00707 and LKCBGMGM_00704 and LKCBGMGM_00705 and LKCBGMGM_00706).
- 2-demethylmenaquinol-8 [cytosol] + dimethyl sulfoxide [periplasm] => 2-demethylmenaquinone-8 [cytosol] + dimethyl sulfide [periplasm] + H2O [periplasm]. Dimethyl sulfoxide reductase (Demethylmenaquinol 8) (periplasm), encoded by LKCBGMGM_01856 and LKCBGMGM_01855.
- 2-demethylmenaquinone-8 [cytosol] + 4 hydron [cytosol] + NADH(2-) [cytosol] => 2-demethylmenaquinol-8 [cytosol] + 3 hydron [periplasm] + NAD(1-) [cytosol]. NADH dehydrogenase (demethylmenaquinone-8 & 3 protons) (periplasm) (EC 1.6.5.3), encoded by LKCBGMGM_01487 and LKCBGMGM_01489 and LKCBGMGM_01482 and LKCBGMGM_01484 and LKCBGMGM_01488 and LKCBGMGM_01478 and LKCBGMGM_01490 and LKCBGMGM_01479 and LKCBGMGM_01483 and LKCBGMGM_01485 and LKCBGMGM_01480 and LKCBGMGM_01486 and LKCBGMGM_01481.
- 2 hydron [periplasm] + NADH(2-) [cytosol] + NADP(3-) [cytosol] => 2 hydron [cytosol] + NAD(1-) [cytosol] + NADPH(4-) [cytosol]. NAD(P) transhydrogenase (periplasm) (EC 1.6.1.1), encoded by LKCBGMGM_02143 and LKCBGMGM_02142.
- hydron + menaquinone-8 + NADH(2-) => menaquinol-8 + NAD(1-) in the cytosol. NADH dehydrogenase (menaquinone-8 & 0 protons), encoded by LKCBGMGM_02774 or LKCBGMGM_04721 or LKCBGMGM_03999 or LKCBGMGM_02866.
- dimethyl sulfoxide + menaquinol-8 => dimethyl sulfide + H2O + menaquinone-8 in the cytosol. Dimethyl sulfoxide reductase (Menaquinol 8), encoded by (LKCBGMGM_02156 and LKCBGMGM_02155 and LKCBGMGM_02157 and LKCBGMGM_02158) or (LKCBGMGM_03045 and LKCBGMGM_03044 and LKCBGMGM_03046).
- sn-glycerol 3-phosphate(2-) + menaquinone-8 => glycerone phosphate(2-) + menaquinol-8 in the cytosol. glycerol-3-phosphate dehydrogenase (menaquinone-8), encoded by LKCBGMGM_01516 and LKCBGMGM_01517 and LKCBGMGM_01518.
- hydron + menaquinol-8 + trimethylamine N-oxide => H2O + menaquinone-8 + trimethylammonium in the cytosol. Trimethylamine N-oxide reductase (menaquinol 8), encoded by (LKCBGMGM_03045 and LKCBGMGM_03044 and LKCBGMGM_03046) or (LKCBGMGM_02156 and LKCBGMGM_02155 and LKCBGMGM_02157 and LKCBGMGM_02158).
- dihydrogen [cytosol] + 2 hydron [cytosol] + menaquinone-8 [cytosol] => 2 hydron [periplasm] + menaquinol-8 [cytosol]. Hydrogenase (menaquinone8: 2 protons) (periplasm), encoded by (LKCBGMGM_02896 and LKCBGMGM_02895 and LKCBGMGM_02897) or (LKCBGMGM_00707 and LKCBGMGM_00704 and LKCBGMGM_00705 and LKCBGMGM_00706).
- hydron [periplasm] + menaquinol-8 [cytosol] + trimethylamine N-oxide [periplasm] => H2O [periplasm] + menaquinone-8 [cytosol] + trimethylammonium [periplasm]. Trimethylamine N-oxide reductase (menaquinol 8) (periplasm), encoded by (LKCBGMGM_02873 and LKCBGMGM_02874) or (LKCBGMGM_01856 and LKCBGMGM_01855).
- (S)-lactate + menaquinone-8 => menaquinol-8 + pyruvate in the cytosol. L-Lactate dehydrogenase (menaquinone) (EC 1.1.2.3), encoded by (LKCBGMGM_03704 and LKCBGMGM_03702 and LKCBGMGM_03703) or LKCBGMGM_00099.
- dimethyl sulfoxide [periplasm] + menaquinol-8 [cytosol] => dimethyl sulfide [periplasm] + H2O [periplasm] + menaquinone-8 [cytosol]. Dimethyl sulfoxide reductase (Menaquinol 8) (periplasm), encoded by LKCBGMGM_01856 and LKCBGMGM_01855.
- hydron + menaquinone-8 + NADPH(4-) => menaquinol-8 + NADP(3-) in the cytosol. NADPH Quinone Reductase (Menaquinone-8), encoded by LKCBGMGM_00679.
- 2 hydron [cytosol] + menaquinol-8 [cytosol] + 0.5 dioxygen [cytosol] => H2O [cytosol] + 2 hydron [periplasm] + menaquinone-8 [cytosol]. cytochrome oxidase bd (menaquinol-8: 2 protons) (periplasm), encoded by LKCBGMGM_02891 and LKCBGMGM_02890.
- 4 hydron [cytosol] + menaquinone-8 [cytosol] + NADH(2-) [cytosol] => 3 hydron [periplasm] + menaquinol-8 [cytosol] + NAD(1-) [cytosol]. NADH dehydrogenase (menaquinone-8 & 3 protons) (periplasm) (EC 1.6.5.3), encoded by LKCBGMGM_01487 and LKCBGMGM_01489 and LKCBGMGM_01482 and LKCBGMGM_01484 and LKCBGMGM_01488 and LKCBGMGM_01478 and LKCBGMGM_01490 and LKCBGMGM_01479 and LKCBGMGM_01483 and LKCBGMGM_01485 and LKCBGMGM_01480 and LKCBGMGM_01486 and LKCBGMGM_01481.
- menaquinol-8 + 2 dioxygen => 2 hydron + menaquinone-8 + 2 superoxide in the cytosol. quinol monooxygenase (menaquinol 8), encoded by LKCBGMGM_00678.
- 5 hydron + 3 NADH(2-) + nitrite => 2 H2O + 3 NAD(1-) + ammonium in the cytosol. nitrite Reductase (NADH) (EC 1.7.1.15, 1.7.1.4), encoded by LKCBGMGM_00362 and LKCBGMGM_00363.
- NAD(1-) + NADPH(4-) => NADH(2-) + NADP(3-) in the cytosol. NAD transhydrogenase (EC 1.6.1.1, 1.6.1.2, 1.6.1.3), encoded by LKCBGMGM_04457.
- hydron + NADH(2-) + ubiquinone-8 => NAD(1-) + ubiquinol-8 in the cytosol. NADH dehydrogenase (ubiquinone-8 ), encoded by LKCBGMGM_02774 or LKCBGMGM_03999 or LKCBGMGM_04721 or LKCBGMGM_02866.
- 4 hydron [cytosol] + NADH(2-) [cytosol] + ubiquinone-8 [cytosol] => 3 hydron [periplasm] + NAD(1-) [cytosol] + ubiquinol-8 [cytosol]. NADH dehydrogenase (ubiquinone-8 & 3 protons) (periplasm) (EC 1.6.5.3), encoded by LKCBGMGM_00915.
- 2 hydron [cytosol] + 0.5 dioxygen [cytosol] + ubiquinol-8 [cytosol] => H2O [cytosol] + 2 hydron [periplasm] + ubiquinone-8 [cytosol]. cytochrome oxidase bd (ubiquinol-8: 2 protons) (periplasm), encoded by (LKCBGMGM_02891 and LKCBGMGM_02890) or (LKCBGMGM_03253 and LKCBGMGM_03254 and LKCBGMGM_03252).
- hydron + NADPH(4-) + ubiquinone-8 => NADP(3-) + ubiquinol-8 in the cytosol. NADPH Quinone Reductase (Ubiquinone-8), encoded by LKCBGMGM_00679.
- dihydrogen [cytosol] + 2 hydron [cytosol] + ubiquinone-8 [cytosol] => 2 hydron [periplasm] + ubiquinol-8 [cytosol]. hydrogenase (ubiquinone-8: 2 protons) (periplasm), encoded by (LKCBGMGM_02896 and LKCBGMGM_02895 and LKCBGMGM_02897) or (LKCBGMGM_00707 and LKCBGMGM_00704 and LKCBGMGM_00705 and LKCBGMGM_00706) or (LKCBGMGM_01089 and LKCBGMGM_01088 and LKCBGMGM_01087 and LKCBGMGM_01091 and LKCBGMGM_01090 and LKCBGMGM_01092).
- 4 hydron [cytosol] + 0.5 dioxygen [cytosol] + ubiquinol-8 [cytosol] => H2O [cytosol] + 4 hydron [periplasm] + ubiquinone-8 [cytosol]. cytochrome oxidase bo3 (ubiquinol-8: 4 protons) (periplasm), encoded by LKCBGMGM_03580 and LKCBGMGM_03581 and LKCBGMGM_03583 and LKCBGMGM_03582.
- formate [periplasm] + 2 hydron [cytosol] + ubiquinone-8 [cytosol] => CO2 [periplasm] + hydron [periplasm] + ubiquinol-8 [cytosol]. formate dehydrogenase (quinone-8) (periplasm), encoded by (LKCBGMGM_04532 and LKCBGMGM_04530 and LKCBGMGM_04533) or (LKCBGMGM_02306 and LKCBGMGM_02303 and LKCBGMGM_02304).
- formate [periplasm] + 2 hydron [cytosol] + menaquinone-8 [cytosol] => CO2 [periplasm] + hydron [periplasm] + menaquinol-8 [cytosol]. Formate Dehydrogenase (menaquinone-8) (periplasm), encoded by (LKCBGMGM_02306 and LKCBGMGM_02303 and LKCBGMGM_02304) or (LKCBGMGM_04532 and LKCBGMGM_04530 and LKCBGMGM_04533).
- H2O + pyruvate + ubiquinone-8 => acetate + CO2 + ubiquinol-8 in the cytosol. pyruvate oxidase, encoded by LKCBGMGM_03069.
- D-glucopyranose [periplasm] + H2O [periplasm] + ubiquinone-8 [cytosol] => D-gluconate [periplasm] + hydron [periplasm] + ubiquinol-8 [cytosol]. Glucose dehydrogenase (ubiquinone-8 as acceptor) (periplasm), encoded by LKCBGMGM_03926 or LKCBGMGM_03145.
- (S)-lactate + ubiquinone-8 => pyruvate + ubiquinol-8 in the cytosol. L-Lactate dehydrogenase (ubiquinone) (EC 1.1.2.3), encoded by (LKCBGMGM_03702 and LKCBGMGM_03704 and LKCBGMGM_03703) or LKCBGMGM_00099.
- (R)-lactate + ubiquinone-8 => pyruvate + ubiquinol-8 in the cytosol. D-lactate dehydrogenase, encoded by LKCBGMGM_01618.
- 2 dioxygen + ubiquinol-8 => 2 hydron + 2 superoxide + ubiquinone-8 in the cytosol. quinol monooxygenase (Ubiquinol-8), encoded by LKCBGMGM_00678.
- ubiquinone-8 + succinate(2-) => fumarate(2-) + ubiquinol-8 in the cytosol. succinate dehydrogenase (irreversible), encoded by LKCBGMGM_03265 and LKCBGMGM_03264 and LKCBGMGM_03263 and LKCBGMGM_03262.

Genes: LKCBGMGM_01516, LKCBGMGM_01517, LKCBGMGM_01518, LKCBGMGM_00302, LKCBGMGM_03069, LKCBGMGM_02774, LKCBGMGM_02866, LKCBGMGM_03999, LKCBGMGM_04721, LKCBGMGM_02156, LKCBGMGM_02155, LKCBGMGM_02157, LKCBGMGM_02158, LKCBGMGM_03045, LKCBGMGM_03044, LKCBGMGM_03046, LKCBGMGM_04007, LKCBGMGM_04009, LKCBGMGM_04457, LKCBGMGM_00362, LKCBGMGM_00363, LKCBGMGM_02143, LKCBGMGM_02142, LKCBGMGM_02873, LKCBGMGM_02874, LKCBGMGM_01856, LKCBGMGM_01855, LKCBGMGM_04691, LKCBGMGM_04699, LKCBGMGM_04697, LKCBGMGM_04695, LKCBGMGM_04696, LKCBGMGM_04698, LKCBGMGM_04692, LKCBGMGM_04694, LKCBGMGM_04693, LKCBGMGM_03926, LKCBGMGM_03145, LKCBGMGM_02896, LKCBGMGM_02895, LKCBGMGM_02897, LKCBGMGM_00707, LKCBGMGM_00704, LKCBGMGM_00705, LKCBGMGM_00706, LKCBGMGM_02891, LKCBGMGM_02890, LKCBGMGM_03253, LKCBGMGM_03254, LKCBGMGM_03252, LKCBGMGM_03704, LKCBGMGM_03702, LKCBGMGM_03703, LKCBGMGM_00099, LKCBGMGM_00679, LKCBGMGM_01283, LKCBGMGM_01618, LKCBGMGM_00678, LKCBGMGM_01089, LKCBGMGM_01088, LKCBGMGM_01087, LKCBGMGM_01091, LKCBGMGM_01090, LKCBGMGM_01092, LKCBGMGM_03580, LKCBGMGM_03581, LKCBGMGM_03583, LKCBGMGM_03582, LKCBGMGM_03265, LKCBGMGM_03264, LKCBGMGM_03263, LKCBGMGM_03262, LKCBGMGM_00915, LKCBGMGM_01487, LKCBGMGM_01489, LKCBGMGM_01482, LKCBGMGM_01484, LKCBGMGM_01488, LKCBGMGM_01478, LKCBGMGM_01490, LKCBGMGM_01479, LKCBGMGM_01483, LKCBGMGM_01485, LKCBGMGM_01480, LKCBGMGM_01486, LKCBGMGM_01481, LKCBGMGM_04008, LKCBGMGM_04006, LKCBGMGM_04532, LKCBGMGM_04530, LKCBGMGM_04533, LKCBGMGM_02306, LKCBGMGM_02303, LKCBGMGM_02304

Subsystem: Oxidative Phosphorylation